Oligella urethralis UMB0345 21837 8 92 1 (ModelSEED/AGORA2_models): Cell wall biosynthesis
Organism: Oligella urethralis
12 reactions and 6 genes.
The model file names no subsystems; reactions are grouped by the subsystem or pathway that their identifiers have in BiGG, VMH, KEGG or MetaCyc, so a group may be only a fragment of its pathway.

- Glycerol 3-phosphate + fa6coa,Iso-C16:0 CoA Isohexadecanoyl-CoA ⇌ 1-hexadecanoyl-sn-glycerol 3-phosphate + CoA in the cytoplasm. Hexadecanoyl(palmitoyl)-glycerol-3-phosphate O-acyltransferase, encoded by CJ230_RS01910 and CJ230_RS09225. MetaNetX MNXR80496.
- Peptidoglycan polymer (n-1 subunits) + H+ + Undecaprenyl-diphospho-N-acetylmuramoyl-(N-acetylglucosamine)-L-ala-D-glu-meso-2,6-diaminopimeloyl-D-ala-D-ala → Peptidoglycan polymer (n subunits) + CO2 + Undecaprenyl diphosphate in the cytoplasm. Peptidoglycan subunit synthesis, encoded by CJ230_RS01810 or CJ230_RS00640. MetaNetX MNXR67415.
- Glycerol 3-phosphate + Tetradecanoyl-CoA (n-C14:0CoA) ⇌ 1-tetradecanoyl-sn-glycerol 3-phosphate + CoA in the cytoplasm. Tetradecanoyl-CoA(myristoyl)-glycerol-3-phosphate O-acyltransferase, encoded by CJ230_RS01910 and CJ230_RS09225. MetaNetX MNXR28660.
- Myristoyllipoteichoic acid (n=24), linked, unsubstituted + 24 UDP-N-acetyl-alpha-D-glucosamine(2-) ⇌ 24 H+ + Myristoyllipoteichoic acid (n=24), linked, N-acetyl-D-glucosamine + 24 UDP in the cytoplasm. myristoyl-lipoteichoic acid synthesis (n=24), linked, N-acetylglucosamine substituted (EC 2.7.8.-), encoded by CJ230_RS10835 or CJ230_RS06280. MetaNetX MNXR67455.
- Palmitoyllipoteichoic acid (n=24), linked, unsubstituted + 24 UDP-N-acetyl-alpha-D-glucosamine(2-) ⇌ 24 H+ + Palmitoyllipoteichoic acid (n=24), linked, N-acetyl-D-glucosamine + 24 UDP in the cytoplasm. palmitoyl-lipoteichoic acid synthesis (n=24), linked, N-acetylglucosamine substituted (EC 2.7.8.-), encoded by CJ230_RS06280 or CJ230_RS10835. MetaNetX MNXR67454.
- Stearoyllipoteichoic acid (n=24), linked, unsubstituted + 24 UDP-N-acetyl-alpha-D-glucosamine(2-) ⇌ 24 H+ + Stearoyllipoteichoic acid (n=24), linked, N-acetyl-D-glucosamine + 24 UDP in the cytoplasm. stearoyl-lipoteichoic acid synthesis (n=24), linked, N-acetylglucosamine substituted (EC 2.7.8.-), encoded by CJ230_RS06280 or CJ230_RS10835. MetaNetX MNXR67456.
- Anteisopentadecanoyllipoteichoic acid (n=24), linked, unsubstituted + 24 UDP-N-acetyl-alpha-D-glucosamine(2-) ⇌ Anteisopentadecanoyllipoteichoic acid (n=24), linked, N-acetyl-D-glucosamine + 24 H+ + 24 UDP in the cytoplasm. anteisopentadecanoyl-lipoteichoic acid synthesis (n=24), linked, N-acetylglucosamine substituted (EC 2.7.8.-), encoded by CJ230_RS10835 or CJ230_RS06280. MetaNetX MNXR67461.
- Anteisoheptadecanoyllipoteichoic acid (n=24), linked, unsubstituted + 24 UDP-N-acetyl-alpha-D-glucosamine(2-) ⇌ Anteisoheptadecanoyllipoteichoic acid (n=24), linked, N-acetyl-D-glucosamine + 24 H+ + 24 UDP in the cytoplasm. anteisoheptadecanoyl-lipoteichoic acid synthesis (n=24), linked, N-acetylglucosamine substituted (EC 2.7.8.-), encoded by CJ230_RS06280 or CJ230_RS10835. MetaNetX MNXR67458.
- Isotetradecanoyllipoteichoic acid (n=24), linked, unsubstituted + 24 UDP-N-acetyl-alpha-D-glucosamine(2-) ⇌ 24 H+ + Isotetradecanoyllipoteichoic acid (n=24), linked, N-acetyl-D-glucosamine + 24 UDP in the cytoplasm. isotetradecanoyl-lipoteichoic acid synthesis (n=24), linked, N-acetylglucosamine substituted (EC 2.7.8.-), encoded by CJ230_RS10835 or CJ230_RS06280. MetaNetX MNXR67459.
- Isopentadecanoyllipoteichoic acid (n=24), linked, unsubstituted + 24 UDP-N-acetyl-alpha-D-glucosamine(2-) ⇌ 24 H+ + Isopentadecanoyllipoteichoic acid (n=24), linked, N-acetyl-D-glucosamine + 24 UDP in the cytoplasm. isopentadecanoyl-lipoteichoic acid synthesis (n=24), linked, N-acetylglucosamine substituted (EC 2.7.8.-), encoded by CJ230_RS10835 or CJ230_RS06280. MetaNetX MNXR67460.
- Isohexadecanoyllipoteichoic acid (n=24), linked, unsubstituted + 24 UDP-N-acetyl-alpha-D-glucosamine(2-) ⇌ 24 H+ + Isohexadecanoyllipoteichoic acid (n=24), linked, N-acetyl-D-glucosamine + 24 UDP in the cytoplasm. isohexadecanoyl-lipoteichoic acid synthesis (n=24), linked, N-acetylglucosamine substituted (EC 2.7.8.-), encoded by CJ230_RS10835 or CJ230_RS06280. MetaNetX MNXR67462.
- Isoheptadecanoyllipoteichoic acid (n=24), linked, unsubstituted + 24 UDP-N-acetyl-alpha-D-glucosamine(2-) ⇌ 24 H+ + Isoheptadecanoyllipoteichoic acid (n=24), linked, N-acetyl-D-glucosamine + 24 UDP in the cytoplasm. isoheptadecanoyl-lipoteichoic acid synthesis (n=24), linked, N-acetylglucosamine substituted (EC 2.7.8.-), encoded by CJ230_RS10835 or CJ230_RS06280. MetaNetX MNXR67457.